Lactobacillus salivarius strain DSM 20554 (Tjmoutinho/Lactobacillus): Methane metabolism
Organism: Ligilactobacillus salivarius
3 reactions and 5 genes.
The model file names no subsystems; reactions are grouped by the subsystem or pathway that their identifiers have in BiGG, VMH, KEGG or MetaCyc, so a group may be only a fragment of its pathway.

1. ATP:D-fructose-6-phosphate 1-phosphotransferase (rxn00545_c), EC 2.7.1.11
   ATP + D-fructose-6-phosphate <=> ADP + H+ + D-fructose-1,6-bisphosphate  (cytosol)
   Genes: 1624__SBML_DOT:SBML_DOT__peg_._1871 or (1624__SBML_DOT:SBML_DOT__peg_._1507 or 1624__SBML_DOT:SBML_DOT__peg_._663)

2. D-Fructose-1,6-bisphosphate 1-phosphohydrolase (rxn00549_c), EC 3.1.3.11
   H2O + D-fructose-1,6-bisphosphate => Phosphate + D-fructose-6-phosphate  (cytosol)
   Genes: 1624__SBML_DOT:SBML_DOT__peg_._1112

3. D-fructose-1,6-bisphosphate D-glyceraldehyde-3-phosphate-lyase (glycerone-phosphate-forming) (rxn00786_c), EC 4.1.2.13
   D-fructose-1,6-bisphosphate <=> Glycerone-phosphate + Glyceraldehyde3-phosphate  (cytosol)
   Genes: 1624__SBML_DOT:SBML_DOT__peg_._1376